EMBL GEMs Gemella haemolysans ATCC 10379, a genome-scale metabolic model of Gemella haemolysans ATCC 10379: subsystems with one or two reactions
The model file names no subsystems; reactions are grouped by the subsystem or pathway that their identifiers have in BiGG, VMH, KEGG or MetaCyc, so a group may be only a fragment of its pathway.

1. 3-oxoadipyl-CoA thiolase, EC 2.3.1.174
   CoA + 3-Oxoadipyl-CoA → Acetyl-CoA + Succinyl-CoA  (cytosol)
   Genes: F4V11_RS03630 [WP_003144101_1]
Subsystem: Benzoate degradation

1. N-Acetylneuraminate pyruvate-lyase, EC 2.5.1.56
   N-Acetyl-D-mannosamine + H2O + Phosphoenolpyruvate → N-Acetylneuraminate + Phosphate  (cytosol)
Subsystem: Murein Biosynthesis

1. Acyl-CoA dehydrogenase (butanoyl-CoA), EC 1.3.99.2
   Crotonoyl-CoA + H+ + NADH → Butanoyl-CoA + NAD+  (cytosol)
   Genes: F4V11_RS08285 [WP_003144855_1]
2. Acyl-CoA dehydrogenase (hexanoyl-CoA), EC 1.3.1.44
   H+ + Trans-Hex-2-enoyl-CoA + NADH → Hexanoyl-CoA (n-C6:0CoA) + NAD+  (cytosol)
   Genes: F4V11_RS08285 [WP_003144855_1]
Subsystem: Fatty Acid Degradation

1. [acyl-carrier-protein] phosphodiesterase, EC 3.1.4.14
   Acyl carrier protein + H2O → Apoprotein + H+ + Pantetheine 4'-phosphate  (cytosol)
   Genes: F4V11_RS04405 [WP_004263472_1]
Subsystem: Vitamins & Cofactor Biosynthesis

1. Acetoin dehydrogenase
   CoA + NAD+ + R Acetoin → Acetaldehyde + Acetyl-CoA + H+ + NADH  (cytosol)
   Genes: F4V11_RS07800 [WP_004392765_1] and F4V11_RS07805 [WP_004392775_1] and F4V11_RS07810 [WP_004392823_1] and lpdA [WP_004392835_1]
Subsystem: Alternate Carbon, Butanediol Metabolism

1. Phosphoribosylaminoimidazole carboxylase  ATP dependent
   5-amino-1-(5-phospho-D-ribosyl)imidazole + ATP + CO2 + H2O → 5-amino-1-(5-phospho-D-ribosyl)imidazole-4-carboxylate + ADP + 2 H+ + Phosphate  (cytosol)
   Genes: F4V11_RS01630 [WP_003145311_1] and purE [WP_003145430_1]
Subsystem: Purine metabolism (De novo)

1. Oxoglutarate dehydrogenase (dihydrolipoamide S-succinyltransferase), EC 2.3.1.61
   CoA + S Succinyldihydrolipoamide → Succinyl-CoA + Dihydrolipoamide  (cytosol)
   Genes: F4V11_RS07810 [WP_004392823_1]
2. Succinyl-CoA synthetase (ADP-forming), EC 6.2.1.5
   ATP + CoA + Succinate ⇌ ADP + Phosphate + Succinyl-CoA  (cytosol)
Subsystem: Citric Acid Cycle

1. D-alanine transaminase, EC 2.6.1.21
   2-Oxoglutarate + D-Alanine ⇌ D-Glutamate + Pyruvate  (cytosol)
Subsystem: Stickland Reaction

1. Allantoin transport in via proton symport
   Allantoin [extracellular space] + H+ [extracellular space] ⇌ Allantoin [cytosol] + H+ [cytosol]
Subsystem: Purine metabolism

1. S-adenosylmethione:2-demthylmenaquinone methyltransferase (menaquinone 8)
   2-Demethylmenaquinone 8 + S-Adenosyl-L-methionine + H+ → S-Adenosyl-L-homocysteine + Menaquinol 8  (cytosol)
Subsystem: Ubiquinone Biosynthesis

1. Arginine/ornithine antiporter
   Ornithine [cytosol] + L-Arginine [extracellular space] ⇌ L-Arginine [cytosol] + Ornithine [extracellular space]
Subsystem: ARG transport

1. Benzoate CoA ligase, EC 6.2.1.25
   ATP + CoA + 4 H+ + Benzoate → AMP + Diphosphate + Benzoyl-CoA  (cytosol)
2. Benzoylsuccinyl-CoA thiolase
   CoA + 4 H+ + O-Succinylbenzoyl-CoA ⇌ Succinyl-CoA + Benzoyl-CoA  (cytosol)
Subsystem: Aromatic Compound degradation

1. Carbamoyl-phosphate synthase (glutamine-hydrolysing), EC 6.3.5.5
   2 ATP + L-Glutamine + H2O + Bicarbonate → 2 ADP + Carbamoyl phosphate + L-Glutamate + 2 H+ + Phosphate  (cytosol)
   Genes: carA [WP_003144720_1] and carB [WP_004264433_1]
2. Ornithine carbamoyltransferase, EC 2.1.3.3
   Carbamoyl phosphate + Ornithine ⇌ L-Citrulline + H+ + Phosphate  (cytosol)
Subsystem: Arginine and proline metabolism

1. Chorismate transport inout via proton symport
   H+ [extracellular space] + Chorismate [extracellular space] ⇌ Chorismate [cytosol] + H+ [cytosol]
Subsystem: Secondary transporters

1. CMP deaminase, EC 3.5.4.12
   CMP + H+ + H2O → Ammonium + UMP  (cytosol)
   Genes: F4V11_RS00075 [WP_003145233_1]
2. CTP synthase  NH3, EC 6.3.4.2
   ATP + Ammonium + UTP → ADP + CTP + 2 H+ + Phosphate  (cytosol)
   Genes: F4V11_RS06945 [WP_004264069_1]
Subsystem: Nucleotide Metabolism

1. Menaquinol oxidase  71 protons
   2 H+ [cytosol] + 0.5 O2 [cytosol] + Menaquinol 7 [cytosol] → H2O [cytosol] + 2 H+ [extracellular space] + Menaquinone 7 [cytosol]
   Genes: F4V11_RS00250 [WP_003145246_1] and cydB [WP_003145489_1]
Subsystem: Membrane bioenergetics

1. D amino acid oxidase, EC 1.4.3.3
   D-Alanine + H2O + O2 → Hydrogen peroxide + Ammonium + Pyruvate  (cytosol)
   Genes: F4V11_RS03605 [WP_003144222_1]
Subsystem: Other Amino Acid Metabolism

1. 1,2-Dihydroxy-1,2-dihydrophenylacetyl-CoA Hydratase/Isomerase/Ketothiolase complex
   CoA + 2 H2O + 1,2-Dihydroxy-1,2-dihydrophenylacetyl-CoA → (3S)-3-Hydroxyadipyl-CoA + Acetyl-CoA + H+ + H2  (cytosol)
Subsystem: Phenylacetyl-CoA pathway

1. GTP cyclohydrolase II
   GTP + 3 H2O → Formate + 2 H+ + Diphosphate + 2 5 Diamino 6 hydroxy 4 5 phosphoribosylamino pyrimidine  (cytosol)
   Genes: F4V11_RS08055 [WP_040464155_1]
2. Diaminohydroxyphosphoribosylaminopyrimidine deaminase
   H+ + H2O + 2 5 Diamino 6 hydroxy 4 5 phosphoribosylamino pyrimidine → 5-Amino-6-(5'-phosphoribosylamino)uracil + Ammonium  (cytosol)
   Genes: ribD [WP_004263088_1]
Subsystem: Riboflavin metabolism

1. Decaprenyl synthase, EC 2.5.1.91
   Farnesyl diphosphate + 7 Isopentenyl diphosphate → 7 Diphosphate + All trans Decaprenyl diphosphate  (cytosol)
2. Undecaprenyl-diphosphate synthase
   Isopentenyl diphosphate + All trans Decaprenyl diphosphate → Diphosphate + Undecaprenyl diphosphate  (cytosol)
   Genes: F4V11_RS02635 [WP_003145590_1]
Subsystem: Polyprenyl Metabolism

1. D Fructose 1 phosphate D glyceraldehyde 3 phosphate lyase, EC 4.1.2.13
   D-Fructose 1-phosphate ⇌ Dihydroxyacetone phosphate + D-Glyceraldehyde  (cytosol)
   Genes: fba [WP_003145332_1]
2. Mannose 1 phosphate guanylyltransferase, EC 2.7.7.13
   GTP + H+ + D-Mannose 1-phosphate → GDP-D-mannose + Diphosphate  (cytosol)
   Genes: F4V11_RS06350 [WP_003144494_1]
Subsystem: Fructose and mannose metabolism

1. FRDO, EC 1.18.1.2
   NADP+ + Reduced ferredoxin ⇌ H+ + NADPH + Oxidized ferredoxin  (cytosol)
Subsystem: Respiratory chain

1. GADktpp, EC 1.1.99.3
   FAD [cytosol] + D-Gluconate [periplasm] ⇌ FADH2 [cytosol] + 2-Dehydro-D-gluconate [periplasm]
Subsystem: Glycolysis

1. Galactose 1 phosphate uridylyltransferase, EC 2.7.7.64
   Alpha-D-Galactose 1-phosphate + H+ + UTP ⇌ Diphosphate + UDPgalactose  (cytosol)
2. Raffinose galactohydrolase, EC 3.2.1.22
   H2O + Raffinose → D-Galactose + Sucrose  (cytosol)
Subsystem: Galactose metabolism

1. Glutamine synthetase, EC 6.3.1.2
   ATP + L-Glutamate + Ammonium → ADP + L-Glutamine + H+ + Phosphate  (cytosol)
   Genes: glnA [WP_004264335_1]
2. Glutamate dehydrogenase  NAD, EC 1.4.1.4
   L-Glutamate + H2O + NAD+ → 2-Oxoglutarate + H+ + NADH + Ammonium  (cytosol)
   Genes: F4V11_RS02035 [WP_003145356_1]
Subsystem: Glutamate metabolism

1. Glycerate kinase, EC 2.7.1.31
   ATP + (R)-Glycerate → 3-Phospho-D-glycerate + ADP + H+  (cytosol)
   Genes: F4V11_RS01010 [WP_003145011_1]
Subsystem: Glyoxylate Metabolism

1. Glycine oxidase, EC 1.4.3.19, 1.4.3.3
   Glycine + H2O + O2 → Glyoxylate + Hydrogen peroxide + Ammonium  (cytosol)
   Genes: F4V11_RS03605 [WP_003144222_1]
Subsystem: Glyoxylate and dicarboxylate metabolism

1. Glyoxalase I; Ni-dependent, EC 4.4.1.5
   (R)-S-Lactoylglutathione ⇌ Reduced glutathione + Methylglyoxal  (cytosol)
   Genes: gloA [WP_003144934_1]
2. Phosphoribulokinase, EC 2.7.1.19
   ATP + D-Ribulose 5-phosphate → ADP + H+ + D-Ribulose 1,5-bisphosphate  (cytosol)
Subsystem: Calvin cycle/Pentose phosphate pathway

1. 2-hydroxyhepta-2,4-diene-1,7-dioate isomerase
   2-Hydroxyhepta-2-4-dienedioate ⇌ 2-Oxohept-3-ene-1,7-dioate  (cytosol)
   Genes: F4V11_RS01125 [WP_003144972_1]
2. 2-oxo-hept-3-ene-1,7-dioate hydratase, EC 4.2.1.-
   H2O + 2-Oxohept-3-ene-1,7-dioate → 2,4-Dihydroxyhept-2-enedioate  (cytosol)
Subsystem: Tyrosine metabolism

1. Potassium transport out via proton antiport
   Potassium [cytosol] + H+ [extracellular space] → H+ [cytosol] + Potassium [extracellular space]
   Genes: F4V11_RS05985 [WP_004263915_1] or F4V11_RS05960 [WP_004263940_1] or F4V11_RS05970 [WP_004264144_1] or F4V11_RS05980 [WP_004264179_1] or mbhE [WP_004264183_1]
Subsystem: Channel-type facilitator

1. Alpha glucosidase, EC 3.2.1.20
   H2O + Maltose → 2 D-Glucose  (cytosol)
   Genes: malQ [WP_003145386_1]
Subsystem: Starch and sucrose metabolism

1. 5,10-methylenetetrahydrofolate reductase (FADH2), EC 1.7.99.5
   FADH2 + H+ + 5,10-Methylenetetrahydrofolate → 5-Methyltetrahydrofolate + FAD  (cytosol)
2. Phosphopantothenate-cysteine ligase, EC 6.3.2.5
   D-4'-Phosphopantothenate + CTP + L-Cysteine → N-((R)-4-Phosphopantothenoyl)-L-cysteine + CDP + H+ + Phosphate  (cytosol)
   Genes: coaBC [WP_003145119_1]
Subsystem: Vitamins and Cofactor Biosynthesis

1. MYCTR
   NADP+ + 2 Mycothiol (reduced) ⇌ H+ + NADPH + Mycothiol (oxidized - dimer)  (cytosol)
2. MYCTR2
   Oxidized glutathione + 2 Mycothiol (reduced) ⇌ 2 Reduced glutathione + Mycothiol (oxidized - dimer)  (cytosol)
Subsystem: Redox Metabolism

1. NADH dehydrogenase (demethylmenaquinone-8 & 3 protons) (periplasm), EC 1.6.5.3
   2-Demethylmenaquinone 8 [cytosol] + 4 H+ [cytosol] + NADH [cytosol] → 2-Demethylmenaquinol 8 [cytosol] + NAD+ [cytosol] + 3 H+ [periplasm]
2. Thioredoxin reductase (NADPH), EC 1.8.1.9
   H+ + NADPH + Oxidized thioredoxin → NADP+ + Reduced thioredoxin  (cytosol)
   Genes: trxB [WP_003145546_1]
Subsystem: Oxidative Phosphorylation

1. NAPRTase, EC 2.4.2.11
   H+ + Nicotinate + 5-Phospho-alpha-D-ribose 1-diphosphate → Nicotinate D-ribonucleotide + Diphosphate  (cytosol)
   Genes: F4V11_RS06085 [WP_003144633_1]
Subsystem: Nicotinate and nicotinamide metabolism

1. Nucleoside-triphosphatase (ATP), EC 3.6.4.9
   ATP + H2O → ADP + H+ + Phosphate  (cytosol)
   Genes: dnaK [WP_003143988_1] or ftsH [WP_003144379_1] or rsgA [WP_003145365_1]
2. ATP maintenance requirement, EC 3.6.1.15, 3.6.1.3, 3.6.1.5
   ATP + H2O → ADP + H+ + Phosphate  (cytosol)
   Genes: none (spontaneous)
Subsystem: Biomass and maintenance functions

1. Phenylacetyl-CoA oxygenase/reductase
   H2 + O2 + Phenylacetyl-CoA → 1,2-Dihydroxy-1,2-dihydrophenylacetyl-CoA  (cytosol)
Subsystem: Phenylalanine metabolism

1. Inorganic diphosphatase, EC 3.6.1.1
   H2O + Diphosphate → H+ + 2 Phosphate  (cytosol)
   Genes: F4V11_RS00410 [WP_003145126_1] or F4V11_RS02065 [WP_003145270_1]
2. Phosphoenolpyruvate carboxylase, EC 4.1.1.31
   CO2 + H2O + Phosphoenolpyruvate → H+ + Oxaloacetate + Phosphate  (cytosol)
   Genes: ppc [WP_003145307_1]
Subsystem: Anaplerotic Reactions

1. Propionyl-CoA carboxylase, EC 6.4.1.3
   ATP + Bicarbonate + Propanoyl-CoA → ADP + H+ + (S)-Methylmalonyl-CoA + Phosphate  (cytosol)
Subsystem: Propanoate metabolism

1. Phosphoribosylpyrophosphate synthetase, EC 2.7.6.1
   ATP + Alpha-D-Ribose 5-phosphate ⇌ AMP + H+ + 5-Phospho-alpha-D-ribose 1-diphosphate  (cytosol)
   Genes: F4V11_RS02845 [WP_003144872_1]
Subsystem: Histidine metabolism

1. Pyridoxal oxidase, EC 1.4.3.5
   2 Hydrogen peroxide + Pyridoxamine → 2 H2O + Ammonium + 0.5 O2 + Pyridoxal  (cytosol)
Subsystem: Pyridoxine Metabolism

1. Raffinose hydrolyzing enzyme, EC 3.2.1.26
   H2O + Raffinose → D-Fructose + Melibiose  (cytosol)
   Genes: F4V11_RS07160 [WP_004264156_1]
Subsystem: Raffinose Metabolism

1. Ribulose-bisphosphate carboxylase, EC 4.1.1.39
   O2 + D-Ribulose 1,5-bisphosphate → 2-Phosphoglycolate + 3-Phospho-D-glycerate + 2 H+  (cytosol)
Subsystem: Carbon fixation

1. Ribitol transport in via proton symporter
   H+ [extracellular space] + Ribitol [extracellular space] → H+ [cytosol] + Ribitol [cytosol]
2. Ribitol dehydrogenase, EC 1.1.1.56
   NAD+ + Ribitol ⇌ H+ + NADH + D-Ribulose  (cytosol)
Subsystem: Pentose and glucuronate interconversions

1. Sucrose phosphate synthase, EC 2.4.1.14
   D-Fructose 6-phosphate + UDPglucose → H+ + Sucrose 6-phosphate + UDP  (cytosol)
Subsystem: Glycogen and sucrose metabolism

1. Serine-pyruvate aminotransferase, EC 2.6.1.51
   Pyruvate + L-Serine ⇌ L-Alanine + Hydroxypyruvate  (cytosol)
   Genes: F4V11_RS02975 [WP_003145015_1]
Subsystem: Alanine, aspartate and glutamate metabolism

1. Succinyl-coA reductase (NADPH), EC 1.2.1.76
   H+ + NADPH + Succinyl-CoA ⇌ CoA + NADP+ + Succinic semialdehyde  (cytosol)
Subsystem: Oxidoreduction of electron transfer metabolites

1. Hydrogen peroxide reductase (thioredoxin), EC 1.11.1.16
   Hydrogen peroxide + Reduced thioredoxin → 2 H2O + Oxidized thioredoxin  (cytosol)
   Genes: tpx [WP_004264152_1] and trxA [WP_004264280_1]
Subsystem: Cofactor and Prosthetic Group Metabolism

1. Thiaminase, EC 3.5.99.2
   H2O + Thiamin → 4-Amino-5-hydroxymethyl-2-methylpyrimidine + 4-Methyl-5-(2-hydroxyethyl)-thiazole + H+  (cytosol)
   Genes: tenA [WP_004392842_1]
Subsystem: Thiamine metabolism

1. Tryptophan transaminase, EC 2.6.1.27
   2-Oxoglutarate + L-Tryptophan ⇌ L-Glutamate + Indolepyruvate  (cytosol)
   Genes: F4V11_RS03205 [WP_003144182_1]
Subsystem: Tryptophan metabolism

1. UDP-N-acetyl-D-glucosamine 2-epimerase (Hydrolysis), EC 5.1.3.7
   H2O + UDP-N-acetyl-D-glucosamine → N-Acetyl-D-mannosamine + H+ + UDP  (cytosol)
   Genes: wecB [WP_003144546_1]
Subsystem: Aminosugar metabolism